One subsystem of 382_genome (pavan-kumar-s/community_modelling), a genome-scale metabolic model of an organism or community that the file does not name: 3 reactions and 4 genes.

1. ATP:L-aspartate 4-phosphotransferase, EC 2.7.2.4
   ATP + L-Aspartate <-> ADP + 4-Phospho-L-aspartate  (cytosol)
   Genes: NODE_1_3285659_3288118 or NODE_1_2707771_2710140

2. L-Aspartate-4-semialdehyde:NADP+ oxidoreductase (phosphorylating), EC 1.2.1.11
   Phosphate + NADP + L-Aspartate4-semialdehyde <-> H+ + NADPH + 4-Phospho-L-aspartate  (cytosol)
   Genes: NODE_1_2122991_2121894

3. L-2,4-diaminobutyrate:2-oxoglutarate 4-aminotransferase, EC 2.6.1.76
   L-Glutamate + L-Aspartate4-semialdehyde <-> 2-Oxoglutarate + L-2,4-Diaminobutyrate  (cytosol)
   Genes: NODE_1_1275040_1276317

Subsystem: norspermidine biosynthesis